# Degradation of aromatic compounds - Bacteroides helcogenes
KEGG pathway bhl01220
Organism: Bacteroides helcogenes (Prokaryotes > Bacteria > Bacteroidota > Bacteroides)
Derived from the reference map by orthology, which does not show that the pathway is active here.
Class: Pathway map

Reactions
- 2-Carboxy-2,5-dihydro-5-oxofuran-2-acetate => 2-Oxo-2,3-dihydrofuran-5-acetate. 2-Carboxy-2,5-dihydro-5-oxofuran-2-acetate <=> 2-Oxo-2,3-dihydrofuran-5-acetate + CO2 (R03470, EC 4.1.1.44). Catalysed by 4-carboxymuconolactone decarboxylase: Bache_0910.
